# Cardiolipin Biosynthesis CL(i-13:0/19:0/22:0/22:0) (SMP0245578, PW247334)

Organism: Homo sapiens
Category: Metabolite Pathway / Metabolic

## Summary
Cardiolipin (CL) is an important component of the inner mitochondrial membrane where it constitutes about 20% of the total lipid composition. It is essential for the optimal function of numerous enzymes that are involved in mitochondrial energy metabolism (Wikipedia). Cardiolipin biosynthesis occurs mainly in the mitochondria, but there also exists an alternative synthesis route for CDP-diacylglycerol that takes place in the endoplasmic reticulum. This second route may supplement this pathway. All membrane-localized enzymes are coloured dark green in the image. First, dihydroxyacetone phosphate (or glycerone phosphate) from glycolysis is used by the cytosolic enzyme glycerol-3-phosphate dehydrogenase [NAD(+)] to synthesize sn-glycerol 3-phosphate. Second, the mitochondrial outer membrane enzyme glycerol-3-phosphate acyltransferase esterifies an acyl-group to the sn-1 position of sn-glycerol 3-phosphate to form 1-acyl-sn-glycerol 3-phosphate (lysophosphatidic acid or LPA). Third, the enzyme 1-acyl-sn-glycerol-3-phosphate acyltransferase converts LPA into phosphatidic acid (PA or 1,2-diacyl-sn-glycerol 3-phosphate) by esterifying an acyl-group to the sn-2 position of the glycerol backbone. PA is then transferred to the inner mitochondrial membrane to continue cardiolipin synthesis. Fourth, magnesium-dependent phosphatidate cytidylyltransferase catalyzes the conversion of PA into CDP-diacylglycerol. Fifth, CDP-diacylglycerol--glycerol-3-phosphate 3-phosphatidyltransferase synthesizes phosphatidylglycerophosphate (PGP). Sixth, phosphatidylglycerophosphatase and protein-tyrosine phosphatase dephosphorylates PGP to form phosphatidylglycerol (PG). Last, cardiolipin synthase catalyzes the synthesis of cardiolipin by transferring a phosphatidyl group from a second CDP-diacylglycerol to PG. It requires a divalent metal cation cofactor.

## Reactions among these elements
1. Dihydroxyacetone phosphate + NADH => Glycerol 3-phosphate + NAD; enzyme: Glycerol-3-phosphate dehydrogenase [NAD(+)], cytoplasmic (GPD1)
2. Isotridecanoyl-CoA + Glycerol 3-phosphate => Coenzyme A + LysoPA(i-13:0/0:0); enzyme: Glycerol-3-phosphate acyltransferase (GPAM)

## Proteins
Glycerol-3-phosphate dehydrogenase [NAD(+)], cytoplasmic (GPD1, P21695); 1-Acyl-sn-glycerol-3-phosphate acyltransferase epsilon (AGPAT5, Q9NUQ2); Phosphatidate cytidylyltransferase 2 (CDS2, O95674); CDP-diacylglycerol--glycerol-3-phosphate 3-phosphatidyltransferase, mitochondrial (PGS1, Q32NB8); Phosphatidylglycerophosphatase and protein-tyrosine phosphatase 1 (PTPMT1, Q8WUK0); Cardiolipin synthase (CRLS1, Q9UJA2); Glycerol-3-phosphate acyltransferase

## Genes in the diagram
GPAM

## Metabolites
CDP-DG(22:0/22:0); Coenzyme A; Cytidine monophosphate; Cytidine triphosphate; Dihydroxyacetone phosphate; Glycerol 3-phosphate; Hydrogen Ion; Isotridecanoyl-CoA; LysoPA(i-13:0/0:0); NAD; NADH; Nonadecanoyl-CoA; PG(16:0/16:0); Phosphate; Pyrophosphate; Water

## References
PMID 16678169, PMID 21173190, PMID 22409430, PMID 16460752, PMID 24549054, PMID 7772607, PMID 14702039, PMID 17974005